AGORA2 Escherichia coli 89 0511: Transport, periplasmatic (part 6 of 6)
Organism: Escherichia coli 89 0511
1140 reactions.

reaction | equation | compartment | EC | gene rule | PMID
Glucuronate transport in via proton symport SCH 57871 Glucuronide, periplasmatic | H+ [periplasm] + SCH 57871 Glucuronide [periplasm] => H+ [cytosol] + SCH 57871 Glucuronide [cytosol] | several | - | - | -
beta-glucuronidase reaction product export SCH 57871, periplasmatic | SCH 57871 [cytosol] => SCH 57871 [periplasm] | several | - | - | -
SCH 57871 diffusion extracellular to periplasm | SCH 57871 [extracellular space] <=> SCH 57871 [periplasm] | several | - | - | -
selenite diffusion extracellular to periplasm | selenite [extracellular space] <=> selenite [periplasm] | several | - | - | -
selenate diffusion extracellular to periplasm | selenate [extracellular space] <=> selenate [periplasm] | several | - | - | -
D-serine diffusion extracellular to periplasm | D-serine [extracellular space] <=> D-serine [periplasm] | several | - | - | -
d_Serine transport via proton symport, periplasmatic | H+ [periplasm] + D-serine [periplasm] <=> H+ [cytosol] + D-serine [cytosol] | several | - | - | -
L-serine diffusion extracellular to periplasm | L-serine [extracellular space] <=> L-serine [periplasm] | several | - | - | -
Major Facilitator (Mfs) Tcdb:2.A.18.8.1, periplasmatic | H+ [periplasm] + L-serine [periplasm] => H+ [cytosol] + L-serine [cytosol] | several | - | - | -
Major Facilitator (Mfs) Tcdb:2.A.1.44.1, periplasmatic | L-serine [periplasm] <=> L-serine [cytosol] | several | - | - | -
Nw 1689 Acyl Glucuronide diffusion extracellular to periplasm | Nw 1689 Acyl Glucuronide [extracellular space] <=> Nw 1689 Acyl Glucuronide [periplasm] | several | - | - | -
Glucuronate transport in via proton symport Nw 1689 Acyl Glucuronide, periplasmatic | H+ [periplasm] + Nw 1689 Acyl Glucuronide [periplasm] => H+ [cytosol] + Nw 1689 Acyl Glucuronide [cytosol] | several | - | - | -
beta-glucuronidase reaction product export Nw 1689 (N-Dealkylated Safinamide), periplasmatic | Nw 1689 (N-Dealkylated Safinamide) [cytosol] => Nw 1689 (N-Dealkylated Safinamide) [periplasm] | several | - | - | -
Nw 1689 (N-Dealkylated Safinamide) diffusion extracellular to periplasm | Nw 1689 (N-Dealkylated Safinamide) [extracellular space] <=> Nw 1689 (N-Dealkylated Safinamide) [periplasm] | several | - | - | -
Sulfathiazole Glucuronide diffusion extracellular to periplasm | Sulfathiazole Glucuronide [extracellular space] <=> Sulfathiazole Glucuronide [periplasm] | several | - | - | -
Glucuronate transport in via proton symport Sulfathiazole Glucuronide, periplasmatic | H+ [periplasm] + Sulfathiazole Glucuronide [periplasm] => H+ [cytosol] + Sulfathiazole Glucuronide [cytosol] | several | - | - | -
beta-glucuronidase reaction product export Sulfathiazole, periplasmatic | Sulfathiazole [cytosol] => Sulfathiazole [periplasm] | several | - | - | -
Sulfathiazole diffusion extracellular to periplasm | Sulfathiazole [extracellular space] <=> Sulfathiazole [periplasm] | several | - | - | -
Siroheme diffusion extracellular to periplasm | Siroheme [extracellular space] <=> Siroheme [periplasm] | several | - | - | -
Siroheme transport via ABC system, periplasmatic | ATP [cytosol] + H2O [cytosol] + Siroheme [periplasm] => ADP [cytosol] + H+ [cytosol] + phosphate [cytosol] + Siroheme [cytosol] | several | - | - | -
simvastatin-acyl-glucuronide diffusion extracellular to periplasm | simvastatin-acyl-glucuronide [extracellular space] <=> simvastatin-acyl-glucuronide [periplasm] | several | - | - | -
Glucuronate transport in via proton symport simvastatin-acyl-glucuronide, periplasmatic | H+ [periplasm] + simvastatin-acyl-glucuronide [periplasm] => H+ [cytosol] + simvastatin-acyl-glucuronide [cytosol] | several | - | - | -
2-Sulfamoylacetylphenol Glucuronide diffusion extracellular to periplasm | 2-Sulfamoylacetylphenol Glucuronide [extracellular space] <=> 2-Sulfamoylacetylphenol Glucuronide [periplasm] | several | - | - | -
Glucuronate transport in via proton symport 2-Sulfamoylacetylphenol Glucuronide, periplasmatic | H+ [periplasm] + 2-Sulfamoylacetylphenol Glucuronide [periplasm] => H+ [cytosol] + 2-Sulfamoylacetylphenol Glucuronide [cytosol] | several | - | - | -
beta-glucuronidase reaction product export 2-Sulfamoylacetylphenol, periplasmatic | 2-Sulfamoylacetylphenol [cytosol] => 2-Sulfamoylacetylphenol [periplasm] | several | - | - | -
2-Sulfamoylacetylphenol diffusion extracellular to periplasm | 2-Sulfamoylacetylphenol [extracellular space] <=> 2-Sulfamoylacetylphenol [periplasm] | several | - | - | -
beta-glucuronidase reaction product export simvastatin dihydroxy acid form, periplasmatic | simvastatin dihydroxy acid form [cytosol] => simvastatin dihydroxy acid form [periplasm] | several | - | - | -
simvastatin dihydroxy acid form diffusion extracellular to periplasm | simvastatin dihydroxy acid form [extracellular space] <=> simvastatin dihydroxy acid form [periplasm] | several | - | - | -
SN38 glucuronide diffusion extracellular to periplasm | SN38 glucuronide [extracellular space] <=> SN38 glucuronide [periplasm] | several | - | - | -
Glucuronate transport in via proton symport SN38 glucuronide, periplasmatic | H+ [periplasm] + SN38 glucuronide [periplasm] => H+ [cytosol] + SN38 glucuronide [cytosol] | several | - | - | -
beta-glucuronidase reaction product export SN-38 (active metabolite of irinotecan), periplasmatic | SN-38 [cytosol] => SN-38 [periplasm] | several | - | - | -
SN-38 diffusion extracellular to periplasm | SN-38 [extracellular space] <=> SN-38 [periplasm] | several | - | - | -
sulfate diffusion extracellular to periplasm | sulfate [extracellular space] <=> sulfate [periplasm] | several | - | - | -
sulfate transport in via proton symport, periplasmatic | H+ [periplasm] + sulfate [periplasm] <=> H+ [cytosol] + sulfate [cytosol] | several | - | - | -
sulfate transport via ABC system, periplasmatic | ATP [cytosol] + H2O [cytosol] + sulfate [periplasm] => ADP [cytosol] + H+ [cytosol] + phosphate [cytosol] + sulfate [cytosol] | several | 3.6.3.25 | - | -
Spermidine diffusion extracellular to periplasm | Spermidine [extracellular space] <=> Spermidine [periplasm] | several | - | - | -
spermidine transport via ABC system, periplasmatic | ATP [cytosol] + H2O [cytosol] + Spermidine [periplasm] => ADP [cytosol] + H+ [cytosol] + phosphate [cytosol] + Spermidine [cytosol] | several | 3.6.3.31 | - | -
Sulfinpyrazone Glucuronide diffusion extracellular to periplasm | Sulfinpyrazone Glucuronide [extracellular space] <=> Sulfinpyrazone Glucuronide [periplasm] | several | - | - | -
Glucuronate transport in via proton symport Sulfinpyrazone Glucuronide, periplasmatic | H+ [periplasm] + Sulfinpyrazone Glucuronide [periplasm] => H+ [cytosol] + Sulfinpyrazone Glucuronide [cytosol] | several | - | - | -
Sulfinpyrazone Sulfone Glucuronide diffusion extracellular to periplasm | Sulfinpyrazone Sulfone Glucuronide [extracellular space] <=> Sulfinpyrazone Sulfone Glucuronide [periplasm] | several | - | - | -
Glucuronate transport in via proton symport Sulfinpyrazone Sulfone Glucuronide, periplasmatic | H+ [periplasm] + Sulfinpyrazone Sulfone Glucuronide [periplasm] => H+ [cytosol] + Sulfinpyrazone Sulfone Glucuronide [cytosol] | several | - | - | -
beta-glucuronidase reaction product export Sulfinpyrazone Sulfone, periplasmatic | Sulfinpyrazone Sulfone [cytosol] => Sulfinpyrazone Sulfone [periplasm] | several | - | - | -
Sulfinpyrazone Sulfone diffusion extracellular to periplasm | Sulfinpyrazone Sulfone [extracellular space] <=> Sulfinpyrazone Sulfone [periplasm] | several | - | - | -
beta-glucuronidase reaction product export Sulfinpyrazone, periplasmatic | Sulfinpyrazone [cytosol] => Sulfinpyrazone [periplasm] | several | - | - | -
Sulfinpyrazone diffusion extracellular to periplasm | Sulfinpyrazone [extracellular space] <=> Sulfinpyrazone [periplasm] | several | - | - | -
Sitagliptin M3 (Ether Glucuronide Conjugate Of A Hydroxylated Derivative) diffusion extracellular to periplasm | Sitagliptin M3 (Ether Glucuronide Conjugate Of A Hydroxylated Derivative) [extracellular space] <=> Sitagliptin M3 (Ether Glucuronide Conjugate Of A Hydroxylated Derivative) [periplasm] | several | - | - | -
Glucuronate transport in via proton symport Sitagliptin M3 (Ether Glucuronide Conjugate Of A Hydroxylated Derivative), periplasm... <Preview truncated at 128 characters> | H+ [periplasm] + Sitagliptin M3 (Ether Glucuronide Conjugate Of A Hydroxylated Derivative) [periplasm] => H+ [cytosol] + Sitagliptin M3 (Ether Glucuronide Conjugate Of A Hydroxylated Derivative) [cytosol] | several | - | - | -
Sitagliptin M4 (N-Carbomyl Glucuronide Conjugate) diffusion extracellular to periplasm | Sitagliptin M4 (N-Carbomyl Glucuronide Conjugate) [extracellular space] <=> Sitagliptin M4 (N-Carbomyl Glucuronide Conjugate) [periplasm] | several | - | - | -
Glucuronate transport in via proton symport Sitagliptin M4 (N-Carbomyl Glucuronide Conjugate), periplasmatic | H+ [periplasm] + Sitagliptin M4 (N-Carbomyl Glucuronide Conjugate) [periplasm] => H+ [cytosol] + Sitagliptin M4 (N-Carbomyl Glucuronide Conjugate) [cytosol] | several | - | - | -
beta-glucuronidase reaction product export Sitagliptin, periplasmatic | Sitagliptin [cytosol] => Sitagliptin [periplasm] | several | - | - | -
Sitagliptin diffusion extracellular to periplasm | Sitagliptin [extracellular space] <=> Sitagliptin [periplasm] | several | - | - | -
Sucrose diffusion extracellular to periplasm | Sucrose [extracellular space] <=> Sucrose [periplasm] | several | - | - | -
sucrose transport via PEP:Pyr PTS, periplasmatic | Phosphoenolpyruvate [cytosol] + Sucrose [periplasm] => Pyruvate [cytosol] + Sucrose 6-phosphate [cytosol] | several | - | - | -
sulfoacetate diffusion extracellular to periplasm | sulfoacetate [extracellular space] <=> sulfoacetate [periplasm] | several | - | - | -
sulfoacetate transport via ABC system, periplasmatic | ATP [cytosol] + H2O [cytosol] + sulfoacetate [periplasm] => ADP [cytosol] + H+ [cytosol] + phosphate [cytosol] + sulfoacetate [cytosol] | several | - | - | -
S-4-Hydroxywarfarin Glucuronate diffusion extracellular to periplasm | S-4-Hydroxywarfarin Glucuronate [extracellular space] <=> S-4-Hydroxywarfarin Glucuronate [periplasm] | several | - | - | -
Glucuronate transport in via proton symport S-4-Hydroxywarfarin Glucuronate, periplasmatic | S-4-Hydroxywarfarin Glucuronate [periplasm] + H+ [periplasm] => S-4-Hydroxywarfarin Glucuronate [cytosol] + H+ [cytosol] | several | - | - | -
beta-glucuronidase reaction product export S-4-Hydroxywarfarin, periplasmatic | S-4-Hydroxywarfarin [cytosol] => S-4-Hydroxywarfarin [periplasm] | several | - | - | -
S-4-Hydroxywarfarin diffusion extracellular to periplasm | S-4-Hydroxywarfarin [extracellular space] <=> S-4-Hydroxywarfarin [periplasm] | several | - | - | -
S-6-Hydroxywarfarin Glucuronate diffusion extracellular to periplasm | S-6-Hydroxywarfarin Glucuronate [extracellular space] <=> S-6-Hydroxywarfarin Glucuronate [periplasm] | several | - | - | -
Glucuronate transport in via proton symport S-6-Hydroxywarfarin Glucuronate, periplasmatic | S-6-Hydroxywarfarin Glucuronate [periplasm] + H+ [periplasm] => S-6-Hydroxywarfarin Glucuronate [cytosol] + H+ [cytosol] | several | - | - | -
beta-glucuronidase reaction product export S-6-Hydroxywarfarin, periplasmatic | S-6-Hydroxywarfarin [cytosol] => S-6-Hydroxywarfarin [periplasm] | several | - | - | -
S-6-Hydroxywarfarin diffusion extracellular to periplasm | S-6-Hydroxywarfarin [extracellular space] <=> S-6-Hydroxywarfarin [periplasm] | several | - | - | -
D-Tagaturonate diffusion extracellular to periplasm | D-Tagaturonate [extracellular space] <=> D-Tagaturonate [periplasm] | several | - | - | -
D-Tagaturonate transport via ABC system, periplasmatic | ATP [cytosol] + H2O [cytosol] + D-Tagaturonate [periplasm] => ADP [cytosol] + H+ [cytosol] + phosphate [cytosol] + D-Tagaturonate [cytosol] | several | - | - | -
N-(2-Methyl-3-Chlorophenyl)-Anthranilic Acid diffusion extracellular to periplasm | N-(2-Methyl-3-Chlorophenyl)-Anthranilic Acid [extracellular space] <=> N-(2-Methyl-3-Chlorophenyl)-Anthranilic Acid [periplasm] | several | - | - | -
Glucuronate transport in via proton symport N-(2-Methyl-3-Chlorophenyl)-Anthranilic Acid, periplasmatic | H+ [periplasm] + N-(2-Methyl-3-Chlorophenyl)-Anthranilic Acid [periplasm] => H+ [cytosol] + N-(2-Methyl-3-Chlorophenyl)-Anthranilic Acid [cytosol] | several | - | - | -
Taurine diffusion extracellular to periplasm | Taurine [extracellular space] <=> Taurine [periplasm] | several | - | - | -
taurine transport via ABC system, periplasmatic | ATP [cytosol] + H2O [cytosol] + Taurine [periplasm] => ADP [cytosol] + H+ [cytosol] + phosphate [cytosol] + Taurine [cytosol] | several | 3.6.3.36 | - | -
Taurocholate diffusion extracellular to periplasm | taurocholate [extracellular space] <=> taurocholate [periplasm] | several | - | - | -
taurochenodeoxycholate diffusion extracellular to periplasm | taurochenodeoxycholate [extracellular space] <=> taurochenodeoxycholate [periplasm] | several | - | - | -
Taurodeoxycholic acid diffusion extracellular to periplasm | Taurodeoxycholic acid [extracellular space] <=> Taurodeoxycholic acid [periplasm] | several | - | - | -
Troglitazone Glucuronide diffusion extracellular to periplasm | Troglitazone Glucuronide [extracellular space] <=> Troglitazone Glucuronide [periplasm] | several | - | - | -
Glucuronate transport in via proton symport Troglitazone Glucuronide, periplasmatic | H+ [periplasm] + Troglitazone Glucuronide [periplasm] => H+ [cytosol] + Troglitazone Glucuronide [cytosol] | several | - | - | -
beta-glucuronidase reaction product export Troglitazone, periplasmatic | Troglitazone [cytosol] => Troglitazone [periplasm] | several | - | - | -
Troglitazone diffusion extracellular to periplasm | Troglitazone [extracellular space] <=> Troglitazone [periplasm] | several | - | - | -
Tetrahydrofolate secretion, periplasmatic | 5,6,7,8-Tetrahydrofolate [cytosol] => 5,6,7,8-Tetrahydrofolate [periplasm] | several | - | - | -
5,6,7,8-Tetrahydrofolate diffusion extracellular to periplasm | 5,6,7,8-Tetrahydrofolate [extracellular space] <=> 5,6,7,8-Tetrahydrofolate [periplasm] | several | - | - | -
Thiamin diffusion extracellular to periplasm | Thiamin [extracellular space] <=> Thiamin [periplasm] | several | - | - | -
thiamine transport via ABC system, periplasmatic | ATP [cytosol] + H2O [cytosol] + Thiamin [periplasm] => ADP [cytosol] + H+ [cytosol] + phosphate [cytosol] + Thiamin [cytosol] | several | - | - | -
Thiamine export via diffusion, periplasmatic | Thiamin [cytosol] => Thiamin [periplasm] | several | - | - | -
L-threonine diffusion extracellular to periplasm | L-threonine [extracellular space] <=> L-threonine [periplasm] | several | - | - | -
L-threonine reversible transport via proton symport, periplasmatic | H+ [periplasm] + L-threonine [periplasm] <=> H+ [cytosol] + L-threonine [cytosol] | several | - | - | -
beta-glucuronidase reaction product export thiomethyl-sulphoxide-conjugate-acetaminophen, periplasmatic | thiomethyl-sulphoxide-conjugate-acetaminophen [cytosol] => thiomethyl-sulphoxide-conjugate-acetaminophen [periplasm] | several | - | - | -
thiomethyl-sulphoxide-conjugate-acetaminophen diffusion extracellular to periplasm | thiomethyl-sulphoxide-conjugate-acetaminophen [extracellular space] <=> thiomethyl-sulphoxide-conjugate-acetaminophen [periplasm] | several | - | - | -
Thymidine diffusion extracellular to periplasm | Thymidine [extracellular space] <=> Thymidine [periplasm] | several | - | - | -
Thymidine Transport in via Proton Symport Reversible, periplasmatic | H+ [periplasm] + Thymidine [periplasm] <=> H+ [cytosol] + Thymidine [cytosol] | several | - | - | -
Thymidine Transport in via Sodium Symport, periplasmatic | Sodium [periplasm] + Thymidine [periplasm] => Sodium [cytosol] + Thymidine [cytosol] | several | - | - | -
beta-glucuronidase reaction product export Tolfenamic Acid 1A, periplasmatic | Tolfenamic Acid 1A [cytosol] => Tolfenamic Acid 1A [periplasm] | several | - | - | -
Tolfenamic Acid 1A diffusion extracellular to periplasm | Tolfenamic Acid 1A [extracellular space] <=> Tolfenamic Acid 1A [periplasm] | several | - | - | -
beta-glucuronidase reaction product export Tolfenamic Acid 1B, periplasmatic | Tolfenamic Acid 1B [cytosol] => Tolfenamic Acid 1B [periplasm] | several | - | - | -
Tolfenamic Acid 1B diffusion extracellular to periplasm | Tolfenamic Acid 1B [extracellular space] <=> Tolfenamic Acid 1B [periplasm] | several | - | - | -
beta-glucuronidase reaction product export Tolfenamic Acid 1X, periplasmatic | Tolfenamic Acid 1X [cytosol] => Tolfenamic Acid 1X [periplasm] | several | - | - | -
Tolfenamic Acid 1X diffusion extracellular to periplasm | Tolfenamic Acid 1X [extracellular space] <=> Tolfenamic Acid 1X [periplasm] | several | - | - | -
beta-glucuronidase reaction product export Tolfenamic Acid 2A, periplasmatic | Tolfenamic Acid 2A [cytosol] => Tolfenamic Acid 2A [periplasm] | several | - | - | -
Tolfenamic Acid 2A diffusion extracellular to periplasm | Tolfenamic Acid 2A [extracellular space] <=> Tolfenamic Acid 2A [periplasm] | several | - | - | -
beta-glucuronidase reaction product export Tolfenamic Acid 2, periplasmatic | Tolfenamic Acid 2 [cytosol] => Tolfenamic Acid 2 [periplasm] | several | - | - | -
Tolfenamic Acid 2 diffusion extracellular to periplasm | Tolfenamic Acid 2 [extracellular space] <=> Tolfenamic Acid 2 [periplasm] | several | - | - | -
beta-glucuronidase reaction product export Tolfenamic Acid 3, periplasmatic | Tolfenamic Acid 3 [cytosol] => Tolfenamic Acid 3 [periplasm] | several | - | - | -
Tolfenamic Acid 3 diffusion extracellular to periplasm | Tolfenamic Acid 3 [extracellular space] <=> Tolfenamic Acid 3 [periplasm] | several | - | - | -
beta-glucuronidase reaction product export Tolfenamic Acid 4, periplasmatic | Tolfenamic Acid 4 [cytosol] => Tolfenamic Acid 4 [periplasm] | several | - | - | -
Tolfenamic Acid 4 diffusion extracellular to periplasm | Tolfenamic Acid 4 [extracellular space] <=> Tolfenamic Acid 4 [periplasm] | several | - | - | -
N-(2-Hydroxymethyl-3-Chlorophenyl)-Anthranilic Acid  diffusion extracellular to periplasm | N-(2-Hydroxymethyl-3-Chlorophenyl)-Anthranilic Acid [extracellular space] <=> N-(2-Hydroxymethyl-3-Chlorophenyl)-Anthranilic Acid [periplasm] | several | - | - | -
Glucuronate transport in via proton symport N-(2-Hydroxymethyl-3-Chlorophenyl)-Anthranilic Acid, periplasmatic | H+ [periplasm] + N-(2-Hydroxymethyl-3-Chlorophenyl)-Anthranilic Acid [periplasm] => H+ [cytosol] + N-(2-Hydroxymethyl-3-Chlorophenyl)-Anthranilic Acid [cytosol] | several | - | - | -
N-(2-Hydroxymethyl-3-Chloro-4-Hydroxyphenyl)-Anthranilic Acid  diffusion extracellular to periplasm | N-(2-Hydroxymethyl-3-Chloro-4-Hydroxyphenyl)-Anthranilic Acid [extracellular space] <=> N-(2-Hydroxymethyl-3-Chloro-4-Hydroxyphenyl)-Anthranilic Acid [periplasm] | several | - | - | -
Glucuronate transport in via proton symport N-(2-Hydroxymethyl-3-Chloro-4-Hydroxyphenyl)-Anthranilic Acid, periplasmatic | H+ [periplasm] + N-(2-Hydroxymethyl-3-Chloro-4-Hydroxyphenyl)-Anthranilic Acid [periplasm] => H+ [cytosol] + N-(2-Hydroxymethyl-3-Chloro-4-Hydroxyphenyl)-Anthranilic Acid [cytosol] | several | - | - | -
N-(2-Formyl-3-Chlorophenyl) Anthranilic Acid  diffusion extracellular to periplasm | N-(2-Formyl-3-Chlorophenyl) Anthranilic Acid [extracellular space] <=> N-(2-Formyl-3-Chlorophenyl) Anthranilic Acid [periplasm] | several | - | - | -
Glucuronate transport in via proton symport N-(2-Formyl-3-Chlorophenyl) Anthranilic Acid, periplasmatic | H+ [periplasm] + N-(2-Formyl-3-Chlorophenyl) Anthranilic Acid [periplasm] => H+ [cytosol] + N-(2-Formyl-3-Chlorophenyl) Anthranilic Acid [cytosol] | several | - | - | -
Tolfenamic Acid M4A diffusion extracellular to periplasm | Tolfenamic Acid M4A [extracellular space] <=> Tolfenamic Acid M4A [periplasm] | several | - | - | -
Glucuronate transport in via proton symport Tolfenamic Acid M4A, periplasmatic | H+ [periplasm] + Tolfenamic Acid M4A [periplasm] => H+ [cytosol] + Tolfenamic Acid M4A [cytosol] | several | - | - | -
N-(2-Methyl-3- Chloro-4-Hydroxyphenyl)-Anthranilic Acid  diffusion extracellular to periplasm | N-(2-Methyl-3- Chloro-4-Hydroxyphenyl)-Anthranilic Acid [extracellular space] <=> N-(2-Methyl-3- Chloro-4-Hydroxyphenyl)-Anthranilic Acid [periplasm] | several | - | - | -
Glucuronate transport in via proton symport N-(2-Methyl-3- Chloro-4-Hydroxyphenyl)-Anthranilic Acid, periplasmatic | H+ [periplasm] + N-(2-Methyl-3- Chloro-4-Hydroxyphenyl)-Anthranilic Acid [periplasm] => H+ [cytosol] + N-(2-Methyl-3- Chloro-4-Hydroxyphenyl)-Anthranilic Acid [cytosol] | several | - | - | -
Tolfenamic Acid M5A diffusion extracellular to periplasm | Tolfenamic Acid M5A [extracellular space] <=> Tolfenamic Acid M5A [periplasm] | several | - | - | -
Glucuronate transport in via proton symport Tolfenamic Acid M5A, periplasmatic | H+ [periplasm] + Tolfenamic Acid M5A [periplasm] => H+ [cytosol] + Tolfenamic Acid M5A [cytosol] | several | - | - | -
Tolfenamic Acid M5B diffusion extracellular to periplasm | Tolfenamic Acid M5B [extracellular space] <=> Tolfenamic Acid M5B [periplasm] | several | - | - | -
Glucuronate transport in via proton symport Tolfenamic Acid M5B, periplasmatic | H+ [periplasm] + Tolfenamic Acid M5B [periplasm] => H+ [cytosol] + Tolfenamic Acid M5B [cytosol] | several | - | - | -
N-(2-Methyl-3-Chloro-5-Hydroxyphenyl)-Anthranilic Acid  diffusion extracellular to periplasm | N-(2-Methyl-3-Chloro-5-Hydroxyphenyl)-Anthranilic Acid [extracellular space] <=> N-(2-Methyl-3-Chloro-5-Hydroxyphenyl)-Anthranilic Acid [periplasm] | several | - | - | -
Glucuronate transport in via proton symport N-(2-Methyl-3-Chloro-5-Hydroxyphenyl)-Anthranilic Acid, periplasmatic | H+ [periplasm] + N-(2-Methyl-3-Chloro-5-Hydroxyphenyl)-Anthranilic Acid [periplasm] => H+ [cytosol] + N-(2-Methyl-3-Chloro-5-Hydroxyphenyl)-Anthranilic Acid [cytosol] | several | - | - | -
beta-glucuronidase reaction product export N-(2-Methyl-3-Chloro-5-Hydroxyphenyl)-Anthranilic Acid, periplasmatic | N-(2-Methyl-3-Chloro-5-Hydroxyphenyl)-Anthranilic Acid [cytosol] => N-(2-Methyl-3-Chloro-5-Hydroxyphenyl)-Anthranilic Acid [periplasm] | several | - | - | -
N-(2-Carboxy-3-Chlorophenyl)-Anthranilic Acid  diffusion extracellular to periplasm | N-(2-Carboxy-3-Chlorophenyl)-Anthranilic Acid [extracellular space] <=> N-(2-Carboxy-3-Chlorophenyl)-Anthranilic Acid [periplasm] | several | - | - | -
Glucuronate transport in via proton symport N-(2-Carboxy-3-Chlorophenyl)-Anthranilic Acid, periplasmatic | H+ [periplasm] + N-(2-Carboxy-3-Chlorophenyl)-Anthranilic Acid [periplasm] => H+ [cytosol] + N-(2-Carboxy-3-Chlorophenyl)-Anthranilic Acid [cytosol] | several | - | - | -
N-(2-Methyl-3-Chloro-4-Metoxyphenyl)-Anthranilic Acid  diffusion extracellular to periplasm | N-(2-Methyl-3-Chloro-4-Metoxyphenyl)-Anthranilic Acid [extracellular space] <=> N-(2-Methyl-3-Chloro-4-Metoxyphenyl)-Anthranilic Acid [periplasm] | several | - | - | -
Glucuronate transport in via proton symport N-(2-Methyl-3-Chloro-4-Metoxyphenyl)-Anthranilic Acid, periplasmatic | H+ [periplasm] + N-(2-Methyl-3-Chloro-4-Metoxyphenyl)-Anthranilic Acid [periplasm] => H+ [cytosol] + N-(2-Methyl-3-Chloro-4-Metoxyphenyl)-Anthranilic Acid [cytosol] | several | - | - | -
beta-glucuronidase reaction product export Tolfenamic Acid, periplasmatic | Tolfenamic Acid [cytosol] => Tolfenamic Acid [periplasm] | several | - | - | -
Tolfenamic Acid diffusion extracellular to periplasm | Tolfenamic Acid [extracellular space] <=> Tolfenamic Acid [periplasm] | several | - | - | -
Telmisartan Glucuronide diffusion extracellular to periplasm | Telmisartan Glucuronide [extracellular space] <=> Telmisartan Glucuronide [periplasm] | several | - | - | -
Glucuronate transport in via proton symport Telmisartan Glucuronide, periplasmatic | H+ [periplasm] + Telmisartan Glucuronide [periplasm] => H+ [cytosol] + Telmisartan Glucuronide [cytosol] | several | - | - | -
beta-glucuronidase reaction product export Telmisartan, periplasmatic | Telmisartan [cytosol] => Telmisartan [periplasm] | several | - | - | -
Telmisartan diffusion extracellular to periplasm | Telmisartan [extracellular space] <=> Telmisartan [periplasm] | several | - | - | -
beta-glucuronidase reaction product export thiomethyl-conjugate-acetaminophen, periplasmatic | thiomethyl-conjugate-acetaminophen [cytosol] => thiomethyl-conjugate-acetaminophen [periplasm] | several | - | - | -
thiomethyl-conjugate-acetaminophen diffusion extracellular to periplasm | thiomethyl-conjugate-acetaminophen [extracellular space] <=> thiomethyl-conjugate-acetaminophen [periplasm] | several | - | - | -
Trimethylamine N-oxide diffusion extracellular to periplasm | Trimethylamine N-oxide [extracellular space] <=> Trimethylamine N-oxide [periplasm] | several | - | - | -
trimethylamine diffusion extracellular to periplasm | trimethylamine [extracellular space] <=> trimethylamine [periplasm] | several | - | - | -
Tolcapone N-Acetyl Amino Glucuronide diffusion extracellular to periplasm | Tolcapone N-Acetyl Amino Glucuronide [extracellular space] <=> Tolcapone N-Acetyl Amino Glucuronide [periplasm] | several | - | - | -
Glucuronate transport in via proton symport Tolcapone N-Acetyl Amino Glucuronide, periplasmatic | H+ [periplasm] + Tolcapone N-Acetyl Amino Glucuronide [periplasm] => H+ [cytosol] + Tolcapone N-Acetyl Amino Glucuronide [cytosol] | several | - | - | -
beta-glucuronidase reaction product export Tolcapone N-Acetyl Amino Metabolite, periplasmatic | Tolcapone N-Acetyl Amino Metabolite [cytosol] => Tolcapone N-Acetyl Amino Metabolite [periplasm] | several | - | - | -
Tolcapone N-Acetyl Amino Metabolite diffusion extracellular to periplasm | Tolcapone N-Acetyl Amino Metabolite [extracellular space] <=> Tolcapone N-Acetyl Amino Metabolite [periplasm] | several | - | - | -
Tolcapone Amine Glucuronide diffusion extracellular to periplasm | Tolcapone Amine Glucuronide [extracellular space] <=> Tolcapone Amine Glucuronide [periplasm] | several | - | - | -
Glucuronate transport in via proton symport Tolcapone Amine Glucuronide, periplasmatic | H+ [periplasm] + Tolcapone Amine Glucuronide [periplasm] => H+ [cytosol] + Tolcapone Amine Glucuronide [cytosol] | several | - | - | -
beta-glucuronidase reaction product export Tolcapone Amine Derivative, periplasmatic | Tolcapone Amine Derivative [cytosol] => Tolcapone Amine Derivative [periplasm] | several | - | - | -
Tolcapone Amine Derivative diffusion extracellular to periplasm | Tolcapone Amine Derivative [extracellular space] <=> Tolcapone Amine Derivative [periplasm] | several | - | - | -
Tolcapone 3-Beta-D-Glucuronide diffusion extracellular to periplasm | Tolcapone 3-Beta-D-Glucuronide [extracellular space] <=> Tolcapone 3-Beta-D-Glucuronide [periplasm] | several | - | - | -
Glucuronate transport in via proton symport Tolcapone 3-Beta-D-Glucuronide, periplasmatic | H+ [periplasm] + Tolcapone 3-Beta-D-Glucuronide [periplasm] => H+ [cytosol] + Tolcapone 3-Beta-D-Glucuronide [cytosol] | several | - | - | -
beta-glucuronidase reaction product export Tolcapone?Ñ?è, periplasmatic | Tolcapone [cytosol] => Tolcapone [periplasm] | several | - | - | -
Tolcapone?Ñ?è diffusion extracellular to periplasm | Tolcapone [extracellular space] <=> Tolcapone [periplasm] | several | - | - | -
beta-glucuronidase reaction product export Tempol Hydroxylamine, periplasmatic | Tempol Hydroxylamine [cytosol] => Tempol Hydroxylamine [periplasm] | several | - | - | -
Tempol Hydroxylamine diffusion extracellular to periplasm | Tempol Hydroxylamine [extracellular space] <=> Tempol Hydroxylamine [periplasm] | several | - | - | -
Tempol 1-O-Glucuronide And 4-O-Glucoside diffusion extracellular to periplasm | Tempol 1-O-Glucuronide And 4-O-Glucoside [extracellular space] <=> Tempol 1-O-Glucuronide And 4-O-Glucoside [periplasm] | several | - | - | -
Glucuronate transport in via proton symport Tempol 1-O-Glucuronide And 4-O-Glucoside, periplasmatic | H+ [periplasm] + Tempol 1-O-Glucuronide And 4-O-Glucoside [periplasm] => H+ [cytosol] + Tempol 1-O-Glucuronide And 4-O-Glucoside [cytosol] | several | - | - | -
Tempol 4-O-Glucuronide diffusion extracellular to periplasm | Tempol 4-O-Glucuronide [extracellular space] <=> Tempol 4-O-Glucuronide [periplasm] | several | - | - | -
Glucuronate transport in via proton symport Tempol 4-O-Glucuronide, periplasmatic | H+ [periplasm] + Tempol 4-O-Glucuronide [periplasm] => H+ [cytosol] + Tempol 4-O-Glucuronide [cytosol] | several | - | - | -
beta-glucuronidase reaction product export Tempol 4-O-Glucoside, periplasmatic | Tempol 4-O-Glucoside [cytosol] => Tempol 4-O-Glucoside [periplasm] | several | - | - | -
Tempol 4-O-Glucoside diffusion extracellular to periplasm | Tempol 4-O-Glucoside [extracellular space] <=> Tempol 4-O-Glucoside [periplasm] | several | - | - | -
Trehalose diffusion extracellular to periplasm | Trehalose [extracellular space] <=> Trehalose [periplasm] | several | - | - | -
trehalose transport via PEP:Pyr PTS, periplasmatic | Phosphoenolpyruvate [cytosol] + Trehalose [periplasm] => Pyruvate [cytosol] + alpha,alpha-Trehalose 6-phosphate [cytosol] | several | 2.7.1.69 | - | -
L-tryptophan diffusion extracellular to periplasm | L-tryptophan [extracellular space] <=> L-tryptophan [periplasm] | several | - | - | -
L-tryptophan reversible transport via proton symport, periplasmatic | H+ [periplasm] + L-tryptophan [periplasm] <=> H+ [cytosol] + L-tryptophan [cytosol] | several | - | - | -
thiomethyl-sulphoxide-acetaminophen-glucuronide diffusion extracellular to periplasm | thiomethyl-sulphoxide-acetaminophen-glucuronide [extracellular space] <=> thiomethyl-sulphoxide-acetaminophen-glucuronide [periplasm] | several | - | - | -
Glucuronate transport in via proton symport thiomethyl-sulphoxide-acetaminophen-glucuronide, periplasmatic | H+ [periplasm] + thiomethyl-sulphoxide-acetaminophen-glucuronide [periplasm] => H+ [cytosol] + thiomethyl-sulphoxide-acetaminophen-glucuronide [cytosol] | several | - | - | -
thiosulfate(2-) diffusion extracellular to periplasm | thiosulfate(2-) [extracellular space] <=> thiosulfate(2-) [periplasm] | several | - | - | -
thiosulfate transport via ABC system, periplasmatic | ATP [cytosol] + H2O [cytosol] + thiosulfate(2-) [periplasm] => ADP [cytosol] + H+ [cytosol] + phosphate [cytosol] + thiosulfate(2-) [cytosol] | several | 3.6.3.25 | - | -
tetradecanoate (n-C14:0) diffusion extracellular to periplasm | tetradecanoate (n-C14:0) [extracellular space] <=> tetradecanoate (n-C14:0) [periplasm] | several | - | - | -
Tetradecanoate transport via proton symport, periplasmatic | H+ [periplasm] + tetradecanoate (n-C14:0) [periplasm] => H+ [cytosol] + tetradecanoate (n-C14:0) [cytosol] | several | - | - | -
L-tyrosine diffusion extracellular to periplasm | L-tyrosine [extracellular space] <=> L-tyrosine [periplasm] | several | - | - | -
L-tyrosine reversible transport via proton symport, periplasmatic | H+ [periplasm] + L-tyrosine [periplasm] <=> H+ [cytosol] + L-tyrosine [cytosol] | several | - | - | -
uracil diffusion extracellular to periplasm | uracil [extracellular space] <=> uracil [periplasm] | several | - | - | -
uracil transport in via proton symport, periplasmatic | H+ [periplasm] + uracil [periplasm] => H+ [cytosol] + uracil [cytosol] | several | - | - | -
Uridine diffusion extracellular to periplasm | Uridine [extracellular space] <=> Uridine [periplasm] | several | - | - | -
Uridine Transport in via Proton Symport Reversible, periplasmatic | H+ [periplasm] + Uridine [periplasm] <=> H+ [cytosol] + Uridine [cytosol] | several | - | - | -
Uridine Transport in via Sodium Symport, periplasmatic | Sodium [periplasm] + Uridine [periplasm] => Sodium [cytosol] + Uridine [cytosol] | several | - | - | -
L-valine diffusion extracellular to periplasm | L-valine [extracellular space] <=> L-valine [periplasm] | several | - | - | -
L-valine transport via ABC system, periplasmatic | ATP [cytosol] + H2O [cytosol] + L-valine [periplasm] => ADP [cytosol] + H+ [cytosol] + phosphate [cytosol] + L-valine [cytosol] | several | - | - | -
L-valine reversible transport via proton symport, periplasmatic | H+ [periplasm] + L-valine [periplasm] <=> H+ [cytosol] + L-valine [cytosol] | several | - | - | -
Xanthine diffusion extracellular to periplasm | Xanthine [extracellular space] <=> Xanthine [periplasm] | several | - | - | -
xanthine transport in via proton symport, periplasmatic | H+ [periplasm] + Xanthine [periplasm] => H+ [cytosol] + Xanthine [cytosol] | several | - | - | -
aldehydo-D-xylose diffusion extracellular to periplasm | aldehydo-D-xylose [extracellular space] <=> aldehydo-D-xylose [periplasm] | several | - | - | -
D-xylose transport via ABC system, periplasmatic | ATP [cytosol] + H2O [cytosol] + aldehydo-D-xylose [periplasm] => ADP [cytosol] + H+ [cytosol] + phosphate [cytosol] + aldehydo-D-xylose [cytosol] | several | - | - | -
D-Xylose Reversible Transport, periplasmatic | aldehydo-D-xylose [periplasm] <=> aldehydo-D-xylose [cytosol] | several | - | - | -
Zinc diffusion extracellular to periplasm | Zinc [extracellular space] <=> Zinc [periplasm] | several | - | - | -
zinc transport via ABC system, periplasmatic | ATP [cytosol] + H2O [cytosol] + Zinc [periplasm] => ADP [cytosol] + H+ [cytosol] + phosphate [cytosol] + Zinc [cytosol] | several | 3.6.3.5 | - | -